Glycolysis / Gluconeogenesis;Alanine and aspartate metabolism in an organism or community that the file does not name
Subsystem of universal_model_io (krotlkpt/D_glgC_FBA), a genome-scale metabolic model of an organism or community that the file does not name. It holds 5 reactions.
The model file names no subsystems; reactions are grouped by the subsystem or pathway that their identifiers have in BiGG, VMH, KEGG or MetaCyc, so a group may be only a fragment of its pathway.

- H+ + Pyruvate + Thiamine diphosphate => 2-(alpha-Hydroxyethyl)thiamine diphosphate + CO2 in the mitochondrion. Pyruvate dehydrogenase (lipoamide), mitochondrial irreversible (EC 1.2.4.1, 2.2.1.6, 4.1.1.1), no gene assigned.
- S-Acetyldihydrolipoamide + Coenzyme A => Acetyl-CoA + Dihydrolipoamide C8H17NOS2 in the mitochondrion. Pyruvate dehydrogenase (dihydrolipoamide acetyltransferase) (EC 2.3.1.12, 2.3.1.168), no gene assigned.
- H+ + Pyruvate + Thiamine diphosphate => 2-(alpha-Hydroxyethyl)thiamine diphosphate + CO2 in the chloroplast. Pyruvate dehydrogenase (acetyl-transferring) (EC 1.2.4.1, 2.2.1.6, 4.1.1.1), no gene assigned.
- 2-(alpha-Hydroxyethyl)thiamine diphosphate + Lipoamide C8H15NOS2 => S-Acetyldihydrolipoamide + Thiamine diphosphate in the chloroplast. Pyruvate dehydrogenase (lipoamide), chloroplast irreversible (EC 1.2.4.1), no gene assigned.
- S-Acetyldihydrolipoamide + Coenzyme A => Acetyl-CoA + Dihydrolipoamide C8H17NOS2 in the chloroplast. Pyruvate dehydrogenase (dihydrolipoamide acetyltransferase), chloroplast (EC 2.3.1.12, 2.3.1.168), no gene assigned.